Aromatic Compound degradation in Streptomyces alni CGMCC 4 3510
Subsystem of EMBL GEMs Streptomyces alni CGMCC 4 3510, a genome-scale metabolic model of Streptomyces alni CGMCC 4 3510. It holds 6 reactions and 6 genes.
The model file names no subsystems; reactions are grouped by the subsystem or pathway that their identifiers have in BiGG, VMH, KEGG or MetaCyc, so a group may be only a fragment of its pathway.

1. Benzoylsuccinyl-CoA thiolase
   CoA + 4 H+ + O-Succinylbenzoyl-CoA <-> Succinyl-CoA + Benzoyl-CoA  (cytosol)

2. Benzaldehyde dehydrogenase, EC 1.2.1.29
   H2O + NAD+ + Benzaldehyde -> 2 H+ + NADH + Benzoate  (cytosol)
   Genes: WP_093711552.1 or WP_093716532.1

3. Benzoate CoA ligase, EC 6.2.1.25
   ATP + CoA + 4 H+ + Benzoate -> AMP + Diphosphate + Benzoyl-CoA  (cytosol)
   Genes: WP_093713524.1

4. VNDH 2, EC 1.2.1.64
   H2O + NAD+ + 4-Hydroxybenzaldehyde -> 4-Hydroxybenzoate + 2 H+ + NADH  (cytosol)
   Genes: WP_093716532.1

5. 4-hydroxybenzoate--coenzyme A ligase, EC 6.2.1.27
   4-Hydroxybenzoate + ATP + CoA -> AMP + Diphosphate + 4 hydroxybenoyl CoA  (cytosol)
   Genes: WP_093713524.1

6. 4-hydroxybenzoylCoA reducatse
   6 H+ + 4 hydroxybenoyl CoA + Ferredoxin (reduced form 4:2) -> H2O + Benzoyl-CoA + Ferredoxin (oxidized form 4:2)  (cytosol)
   Genes: WP_093711238.1 and WP_093711239.1 and WP_093712463.1